One subsystem of Lactobacillus_rhamnosus_GG_SEED_model (chan-csu/modelEcnLggExoMetabolomes), a genome-scale metabolic model of Lacticaseibacillus rhamnosus GG: 3 reactions and 1 gene.

1. D-Glucose-6-phosphate ketol-isomerase, EC 5.3.1.9
   D-glucose-6-phosphate ⇌ D-fructose-6-phosphate  (cytosol)
   Genes: LGG_RS05190
   Note: PROTEIN_ASSOCIATION:LGG_RS05190

2. beta-D-Glucose 6-phosphate ketol-isomerase, EC 5.3.1.9
   beta-D-Glucose 6-phosphate ⇌ D-fructose-6-phosphate  (cytosol)
   Genes: LGG_RS05190
   Note: PROTEIN_ASSOCIATION:LGG_RS05190

3. alpha-D-Glucose 6-phosphate ketol-isomerase, EC 5.1.3.15, 5.3.1.9
   D-glucose-6-phosphate ⇌ beta-D-Glucose 6-phosphate  (cytosol)
   Genes: LGG_RS05190
   Note: PROTEIN_ASSOCIATION:LGG_RS05190

Subsystem: Glycolysis and Gluconeogenesis, including Archaeal enzymes | Formaldehyde assimilation: Ribulose monophosphate pathway | Glycolysis and Gluconeogenesis | Sucrose Metabolism